One subsystem of Path2Models BMID000000142022, a genome-scale metabolic model of Methylacidiphilum infernorum (isolate V4): 6 reactions and 11 genes.
The model assigns no subsystems; reactions are grouped by the KEGG pathway of their KEGG reaction, so a group may be only a fragment of its pathway. Arrows are two-way because the pipeline did not curate directions.

- H(+) + ADP + phosphate + UDP-N-acetylmuramoyl-L-alanyl-D-glutamate(4-) <=> UDP-N-acetylmuramoyl-L-alaninate(3-) + ATP + D-glutamate in the intracellular. UDP-N-acetylmuramoyl-L-alanine:D-glutamate ligase(ADP-forming) (EC 6.3.2.9), encoded by Minf_2246 or MetaCyc_GJEI_2291_MONOMER.
- L-glutamate <=> D-glutamate in the intracellular. glutamate racemase (EC 5.1.1.3), no gene assigned.
- H(+) + UDP-N-acetylmuramoyl-L-alaninate(3-) + ADP + phosphate <=> ATP + L-alanine zwitterion + UDP-N-acetyl-alpha-D-muramate in the intracellular. UDP-N-acetylmuramate:L-alanine ligase (ADP-forming) (EC 6.3.2.8), encoded by MetaCyc_GJEI_2223_MONOMER.
- H2O + L-glutamine zwitterion <=> NH4(+) + L-glutamate in the intracellular. L-Glutamine amidohydrolase (EC 1.4.1.13, 1.4.7.1, 3.5.1.2, 3.5.1.38, 4.3.3.6, 6.3.5.4, 6.3.5.5), encoded by Minf_1203 or MetaCyc_GJEI_1595_MONOMER or MetaCyc_GJEI_1970_MONOMER.
- H2O + NAD(+) + L-glutamate <=> H(+) + NADH(2-) + NH4(+) + 2-oxoglutarate in the intracellular. L-glutamate:NAD+ oxidoreductase (deaminating) (EC 1.4.1.2, 1.4.1.3, 1.4.1.4), encoded by Minf_1762 or Minf_0627 or Minf_1369 or Minf_2281.
- H2O + NADP(+) + L-glutamate <=> H(+) + NH4(+) + 2-oxoglutarate + NADPH in the intracellular. L-Glutamate:NADP+ oxidoreductase (deaminating) (EC 1.4.1.13, 1.4.1.2, 1.4.1.3, 1.4.1.4), encoded by Minf_1762 or Minf_0627 or Minf_1369 or Minf_2281 or MetaCyc_GJEI_1799_MONOMER.

Subsystem: D-Glutamine and D-glutamate metabolism